trans-caffeate degradation (aerobic) in Brevundimonas naejangsanensis
Subsystem of Brevundimonas-naejangsanensis (paromita98/RECONSTRUCTION-OF-GENOME-SCALE-METABOLIC-MODEL), a genome-scale metabolic model of Brevundimonas naejangsanensis. It holds 3 reactions and 2 genes.

reaction | equation | compartment | EC | gene rule | PMID
Ferulate:CoA ligase (AMP-forming) | ATP + CoA + Ferulate => PPi + H+ + AMP + Feruloyl-CoA | cytosol | 6.2.1.34 | NZ_CP032707_1_187914_189416 | -
vanillin:NAD oxidoreductase | H2O + NAD + Vanillin => 2 H+ + NADH + Vanillate | cytosol | 1.2.1.67 | NZ_CP032707_1_1634255_1632834 | -
Vanillin: NAD oxidoreductase (34dhbald) | H2O + NAD + Protocatechualdehyde <=> H+ + NADH + Protocatechuate | cytosol | 1.2.1.67 | NZ_CP032707_1_1634255_1632834 | -

Genes: NZ_CP032707_1_187914_189416, NZ_CP032707_1_1634255_1632834